# Biosynthesis of secondary metabolites - Brucella abortus bv. 2 86/8/59 (part 2 of 2)
KEGG pathway babo01110
Organism: Brucella abortus bv. 2 86/8/59 (Prokaryotes > Bacteria > Alphaproteobacteria > Brucella)
Derived from the reference map by orthology, which does not show that the pathway is active here.

[Further reactions]
Acetyl-CoA <=> Malonyl-CoA. ATP + Acetyl-CoA + HCO3- <=> ADP + Orthophosphate + Malonyl-CoA (R00742, EC 6.4.1.2). Catalysed by acetyl-CoA carboxylase, biotin carboxylase subunit: accC (DK55_915); acetyl-CoA carboxylase carboxyl transferase subunit alpha: accA (DK55_1964); acetyl-CoA carboxylase carboxyl transferase subunit beta: accD (DK55_2038); acetyl-CoA carboxylase biotin carboxyl carrier protein: accB (DK55_916).
Acetaldehyde <=> Acetate. Acetaldehyde + NAD+ + H2O <=> Acetate + NADH + H+ (R00710, EC 1.2.1.3). Catalysed by aldehyde dehydrogenase (NAD+): DK55_216, aldA (DK55_2543), DK55_2920.
Acetate <=> Acetyl-CoA. ATP + Acetate + CoA <=> AMP + Diphosphate + Acetyl-CoA (R00235, EC 6.2.1.1). Catalysed by acetyl-CoA synthetase: acs (DK55_1760), DK55_2747.
Acetaldehyde <=> Acetate. Acetaldehyde + NADP+ + H2O <=> Acetate + NADPH + H+ (R00711, EC 1.2.1.-). Catalysed by aldehyde dehydrogenase: DK55_215.
Malonyl-CoA <=> Dodecanoyl-[acyl-carrier protein]. Malonyl-CoA + Acetyl-CoA <=> Dodecanoyl-[acyl-carrier protein] (R11671). Catalysed by 3-oxoacyl-[acyl-carrier protein] reductase: DK55_2448, DK55_2782, DK55_2919, DK55_3139, fabG (DK55_491); enoyl-[acyl-carrier protein] reductase I: DK55_456, DK55_8; [acyl-carrier-protein] S-malonyltransferase: fabD.
L-Aspartate <=> Oxaloacetate. L-Aspartate + 2-Oxoglutarate <=> Oxaloacetate + L-Glutamate (R00355, EC 2.6.1.1). Catalysed by aspartate aminotransferase: DK55_1474.
Oxaloacetate <=> Phosphoenolpyruvate. ATP + Oxaloacetate <=> ADP + Phosphoenolpyruvate + CO2 (R00341, EC 4.1.1.49). Catalysed by phosphoenolpyruvate carboxykinase (ATP): pckA (DK55_2024).
Phosphoenolpyruvate + Glycerone <=> Pyruvate + Glycerone phosphate (R01012, EC 2.7.1.121). Catalysed by phosphoenolpyruvate---glycerone phosphotransferase subunit DhaK: DK55_1594, DK55_1597.
Pyruvate <=> Phosphoenolpyruvate. ATP + Pyruvate <=> ADP + Phosphoenolpyruvate (R00200, EC 2.7.1.40). Catalysed by pyruvate kinase: pyk (DK55_1709).
Pyruvate <=> Acetyl-CoA. Pyruvate + CoA + NAD+ <=> Acetyl-CoA + CO2 + NADH + H+ (R00209, EC 1.2.1.104). Catalysed by pyruvate dehydrogenase E1 component subunit alpha: pdhA (DK55_1136); pyruvate dehydrogenase E1 component subunit beta: DK55_1135; dihydrolipoyl dehydrogenase: lpdA; pyruvate dehydrogenase E2 component (dihydrolipoyllysine-residue acetyltransferase): DK55_1134, DK55_3142.
4-Coumarate <=> 4-Hydroxystyrene. 4-Coumarate <=> 4-Hydroxystyrene + CO2 (R02952, EC 4.1.1.102). Catalysed by flavin prenyltransferase: DK55_2857.
L-Tyrosine <=> 3-(4-Hydroxyphenyl)pyruvate. L-Tyrosine + 2-Oxoglutarate <=> 3-(4-Hydroxyphenyl)pyruvate + L-Glutamate (R00734, EC 2.6.1.1, 2.6.1.9). Catalysed by aspartate aminotransferase: DK55_1474; histidinol-phosphate aminotransferase: hisC, DK55_660.
Dimethylallyl diphosphate <=> tRNA containing 6-isopentenyladenosine. Dimethylallyl diphosphate + tRNA adenine <=> Diphosphate + tRNA containing 6-isopentenyladenosine (R01122, EC 2.5.1.75). Catalysed by tRNA dimethylallyltransferase: miaA (DK55_1377).
Dimethylallyl diphosphate <=> 1-Hydroxy-2-methyl-2-butenyl 4-diphosphate. Dimethylallyl diphosphate + 2 Oxidized ferredoxin + H2O <=> 1-Hydroxy-2-methyl-2-butenyl 4-diphosphate + 2 Reduced ferredoxin + 2 H+ (R08210, EC 1.17.7.4). Catalysed by 4-hydroxy-3-methylbut-2-en-1-yl diphosphate reductase: ispH.
Menaquinone <=> Menaquinol. Menaquinone + H+ + NADH <=> Menaquinol + NAD+ (R02964, EC 1.6.5.2). Catalysed by NAD(P)H dehydrogenase (quinone): wrbA (DK55_1053).
Isochorismate <=> (2S,3S)-2,3-Dihydro-2,3-dihydroxybenzoate. Isochorismate + H2O <=> (2S,3S)-2,3-Dihydro-2,3-dihydroxybenzoate + Pyruvate (R03037, EC 3.3.2.1). Catalysed by bifunctional isochorismate lyase / aryl carrier protein: entB (DK55_3123).
(2S,3S)-2,3-Dihydro-2,3-dihydroxybenzoate <=> 2,3-Dihydroxybenzoate. (2S,3S)-2,3-Dihydro-2,3-dihydroxybenzoate + NAD+ <=> 2,3-Dihydroxybenzoate + NADH + H+ (R01505, EC 1.3.1.28). Catalysed by 2,3-dihydro-2,3-dihydroxybenzoate dehydrogenase: DK55_3122.
2,3-Dihydroxybenzoate <=> Enterochelin. 6 ATP + 3 2,3-Dihydroxybenzoate + 3 L-Serine <=> Enterochelin + 6 AMP + 6 Diphosphate (R07644, EC 6.3.2.14). Catalysed by bifunctional isochorismate lyase / aryl carrier protein: entB; enterobactin synthetase component D / holo-[acyl-carrier protein] synthase: DK55_3120; 2,3-dihydroxybenzoate---[aryl-carrier protein] ligase: DK55_3124; L-serine---[L-seryl-carrier protein] ligase: DK55_3126.
Phylloquinol <=> Phylloquinone. Phylloquinone + NADH + H+ <=> Phylloquinol + NAD+ (R03816, EC 1.6.5.2). Catalysed by NAD(P)H dehydrogenase (quinone): wrbA.
2-Oxoglutarate <=> Succinyl-CoA. 2-Oxoglutarate + CoA + NAD+ <=> Succinyl-CoA + CO2 + NADH + H+ (R08549, EC 1.2.1.105). Catalysed by 2-oxoglutarate dehydrogenase E1 component: sucA (DK55_1866); dihydrolipoyl dehydrogenase: lpdA; 2-oxoglutarate dehydrogenase E2 component (dihydrolipoamide succinyltransferase): sucB (DK55_1865).
L-Glutamate <=> 2-Oxoglutarate. 2 L-Glutamate + NADP+ <=> L-Glutamine + 2-Oxoglutarate + NADPH + H+ (R00114, EC 1.4.1.13). Catalysed by glutamate synthase (NADPH) large chain: DK55_3158; glutamate synthase (NADPH) small chain: gltD (DK55_3159).
L-Glutamate <=> L-Glutamyl 5-phosphate. ATP + L-Glutamate <=> ADP + L-Glutamyl 5-phosphate (R00239, EC 2.7.2.11). Catalysed by glutamate 5-kinase: proB (DK55_1790).
L-Glutamate <=> N-Acetyl-L-glutamate. Acetyl-CoA + L-Glutamate <=> CoA + N-Acetyl-L-glutamate (R00259, EC 2.3.1.1). Catalysed by glutamate N-acetyltransferase / amino-acid N-acetyltransferase: argJ (DK55_1881).
N-Acetyl-L-glutamate <=> N-Acetyl-L-glutamate 5-phosphate. ATP + N-Acetyl-L-glutamate <=> ADP + N-Acetyl-L-glutamate 5-phosphate (R02649, EC 2.7.2.8). Catalysed by acetylglutamate kinase: argB (DK55_2930).
Uroporphyrinogen I <=> Coproporphyrinogen I. Uroporphyrinogen I <=> Coproporphyrinogen I + 4 CO2 (R04972, EC 4.1.1.37). Catalysed by uroporphyrinogen decarboxylase: hemE.
Heme <=> Heme O. Heme + H2O + trans,trans-Farnesyl diphosphate <=> Heme O + Diphosphate (R07411, EC 2.5.1.141). Catalysed by heme o synthase: cyoE (DK55_501).
Heme O <=> Heme A. Heme O + H2O + 2 Acceptor <=> Heme A + 2 Reduced acceptor (R07412, EC 1.17.99.9). Catalysed by heme a synthase: DK55_803.
3-Phospho-D-glycerate <=> 3-Phospho-D-glyceroyl phosphate. ATP + 3-Phospho-D-glycerate <=> ADP + 3-Phospho-D-glyceroyl phosphate (R01512, EC 2.7.2.3). Catalysed by phosphoglycerate kinase: DK55_1691.
3-Phospho-D-glycerate <=> 3-Phosphonooxypyruvate. 3-Phospho-D-glycerate + NAD+ <=> 3-Phosphonooxypyruvate + NADH + H+ (R01513, EC 1.1.1.95). Catalysed by D-3-phosphoglycerate dehydrogenase / 2-oxoglutarate reductase: serA (DK55_1652), DK55_2744.
L-Serine <=> Pyruvate. L-Serine <=> Pyruvate + Ammonia (R00220, EC 4.3.1.17, 4.3.1.19). Catalysed by L-serine dehydratase: DK55_1178; threonine dehydratase: ilvA (DK55_1055).
L-Serine <=> O-Phospho-L-serine. O-Phospho-L-serine + H2O <=> L-Serine + Orthophosphate (R00582, EC 3.1.3.3). Catalysed by phosphoserine phosphatase: serB (DK55_1378).
O-Phospho-L-serine <=> 3-Phosphonooxypyruvate. O-Phospho-L-serine + 2-Oxoglutarate <=> 3-Phosphonooxypyruvate + L-Glutamate (R04173, EC 2.6.1.52). Catalysed by phosphoserine aminotransferase: DK55_1653.
L-Cystathionine <=> L-Homocysteine. L-Cystathionine + H2O <=> L-Homocysteine + Ammonia + Pyruvate (R01286, EC 4.4.1.13). Catalysed by cysteine-S-conjugate beta-lyase: metC (DK55_759).
L-Homocysteine <=> L-Methionine. 5-Methyltetrahydrofolate + L-Homocysteine <=> Tetrahydrofolate + L-Methionine (R00946, EC 2.1.1.13). Catalysed by 5-methyltetrahydrofolate--homocysteine methyltransferase: metH (DK55_203).
2-(2'-Methylthio)ethylmalic acid <=> 3-(2'-Methylthio)ethylmalic acid (R08620, EC 4.2.1.170). Catalysed by 3-isopropylmalate/(R)-2-methylmalate dehydratase large subunit: leuC.
2-Oxo-5-methylthiopentanoic acid <=> Homomethionine. 2-Oxo-5-methylthiopentanoic acid + L-Amino acid <=> Homomethionine + 2-Oxo acid (R08622, EC 2.6.1.-). Catalysed by branched-chain amino acid aminotransferase: DK55_2547.
D-Glycerate <=> 2-Phospho-D-glycerate. D-Glycerate + ATP <=> 2-Phospho-D-glycerate + ADP (R08572, EC 2.7.1.165). Catalysed by glycerate 2-kinase: DK55_401.
2-Phospho-D-glycerate <=> Phosphoenolpyruvate. 2-Phospho-D-glycerate <=> Phosphoenolpyruvate + H2O (R00658, EC 4.2.1.11). Catalysed by enolase 1/2/3: eno (DK55_1139).
2-Phospho-D-glycerate <=> 3-Phospho-D-glycerate (R01518, EC 5.4.2.11). Catalysed by 2,3-bisphosphoglycerate-dependent phosphoglycerate mutase: gpm1 (DK55_2954).
Ammonia <=> L-Glutamine. L-Glutamine + H2O <=> L-Glutamate + Ammonia (R00256, EC 3.5.1.2, 6.3.5.5). Catalysed by glutaminase: glsA (DK55_2816); carbamoyl-phosphate synthase large subunit: carB; carbamoyl-phosphate synthase small subunit: carA; phosphoribosylformylglycinamidine synthase subunit PurQ / glutaminase: purQ (DK55_854).
L-Proline <=> (S)-1-Pyrroline-5-carboxylate. L-Proline + NAD+ <=> (S)-1-Pyrroline-5-carboxylate + NADH + H+ (R01248, EC 1.5.1.2). Catalysed by pyrroline-5-carboxylate reductase: proC (DK55_2443).
L-Proline <=> (S)-1-Pyrroline-5-carboxylate. L-Proline + NADP+ <=> (S)-1-Pyrroline-5-carboxylate + NADPH + H+ (R01251, EC 1.5.1.2). Catalysed by pyrroline-5-carboxylate reductase: proC.
L-Proline <=> (S)-1-Pyrroline-5-carboxylate. L-Proline + Quinone <=> (S)-1-Pyrroline-5-carboxylate + Hydroquinone (R01253, EC 1.5.5.2). Catalysed by RHH-type transcriptional regulator, proline utilization regulon repressor / proline dehydrogenase / delta 1-pyrroline-5-carboxylate dehydrogenase: DK55_2497.
Links D-Glyceraldehyde and D-Glycerate. D-Glyceraldehyde + NAD+ + H2O <=> D-Glycerate + NADH + H+ (R01752, EC 1.2.1.3). Catalysed by aldehyde dehydrogenase (NAD+): DK55_216, aldA, DK55_2920.
CDP-diacylglycerol <=> Phosphatidylserine. CDP-diacylglycerol + L-Serine <=> CMP + Phosphatidylserine (R01800, EC 2.7.8.8). Catalysed by CDP-diacylglycerol---serine O-phosphatidyltransferase: pssA (DK55_479).
Phosphatidylserine <=> Phosphatidylethanolamine. Phosphatidylserine <=> Phosphatidylethanolamine + CO2 (R02055, EC 4.1.1.65). Catalysed by phosphatidylserine decarboxylase: DK55_478.
Phosphatidate <=> CDP-diacylglycerol. CTP + Phosphatidate <=> Diphosphate + CDP-diacylglycerol (R01799, EC 2.7.7.41). Catalysed by phosphatidate cytidylyltransferase: DK55_1161.
CDP-diacylglycerol <=> Phosphatidylcholine. CDP-diacylglycerol + Choline <=> CMP + Phosphatidylcholine (R05794, EC 2.7.8.24). Catalysed by phosphatidylcholine synthase: pcs (DK55_2636).
Phosphatidate <=> 1-Acyl-sn-glycerol 3-phosphate. Phosphatidate + CoA <=> 1-Acyl-sn-glycerol 3-phosphate + Acyl-CoA (R02241, EC 2.3.1.51). Catalysed by 1-acyl-sn-glycerol-3-phosphate acyltransferase: DK55_1930.
1,2-Diacyl-sn-glycerol <=> Phosphatidate. ATP + 1,2-Diacyl-sn-glycerol <=> ADP + Phosphatidate (R02240, EC 2.7.1.107). Catalysed by diacylglycerol kinase (ATP): DK55_1019.
Phosphatidylethanolamine <=> Phosphatidyl-N-methylethanolamine. S-Adenosyl-L-methionine + Phosphatidylethanolamine <=> S-Adenosyl-L-homocysteine + Phosphatidyl-N-methylethanolamine (R02056, EC 2.1.1.17). Catalysed by phosphatidylethanolamine/phosphatidyl-N-methylethanolamine N-methyltransferase: DK55_2061.
Phosphatidyl-N-methylethanolamine <=> Phosphatidyl-N-dimethylethanolamine. S-Adenosyl-L-methionine + Phosphatidyl-N-methylethanolamine <=> S-Adenosyl-L-homocysteine + Phosphatidyl-N-dimethylethanolamine (R03424, EC 2.1.1.71). Catalysed by phosphatidylethanolamine/phosphatidyl-N-methylethanolamine N-methyltransferase: DK55_2061.
Phosphatidyl-N-dimethylethanolamine <=> Phosphatidylcholine. S-Adenosyl-L-methionine + Phosphatidyl-N-dimethylethanolamine <=> S-Adenosyl-L-homocysteine + Phosphatidylcholine (R01320, EC 2.1.1.71). Catalysed by phosphatidylethanolamine/phosphatidyl-N-methylethanolamine N-methyltransferase: DK55_2061.
ADP <=> ATP. ATP + NDP <=> ADP + Nucleoside triphosphate (R00331, EC 2.7.4.6). Catalysed by nucleoside-diphosphate kinase: DK55_714.
L-Glutamate 5-semialdehyde <=> L-Glutamyl 5-phosphate. L-Glutamate 5-semialdehyde + Orthophosphate + NADP+ <=> L-Glutamyl 5-phosphate + NADPH + H+ (R03313, EC 1.2.1.41). Catalysed by glutamate-5-semialdehyde dehydrogenase: proA (DK55_1789).
N-Acetyl-L-glutamate 5-semialdehyde <=> N-Acetyl-L-glutamate 5-phosphate. N-Acetyl-L-glutamate 5-semialdehyde + Orthophosphate + NADP+ <=> N-Acetyl-L-glutamate 5-phosphate + NADPH + H+ (R03443, EC 1.2.1.38). Catalysed by N-acetyl-gamma-glutamyl-phosphate reductase: argC (DK55_804).
L-Ornithine <=> Putrescine. L-Ornithine <=> Putrescine + CO2 (R00670, EC 4.1.1.17). Catalysed by ornithine decarboxylase: DK55_2096.
L-Ornithine <=> L-Proline. L-Ornithine <=> L-Proline + Ammonia (R00671, EC 4.3.1.12). Catalysed by ornithine cyclodeaminase: DK55_2329.
sn-Glycerol 3-phosphate <=> Glycerone phosphate. sn-Glycerol 3-phosphate + NAD+ <=> Glycerone phosphate + NADH + H+ (R00842, EC 1.1.1.94). Catalysed by glycerol-3-phosphate dehydrogenase (NAD(P)+): DK55_1833.
sn-Glycerol 3-phosphate <=> Glycerone phosphate. sn-Glycerol 3-phosphate + NADP+ <=> Glycerone phosphate + NADPH + H+ (R00844, EC 1.1.1.94). Catalysed by glycerol-3-phosphate dehydrogenase (NAD(P)+): DK55_1833.
sn-Glycerol 3-phosphate <=> Glycerone phosphate. sn-Glycerol 3-phosphate + FAD <=> Glycerone phosphate + FADH2 (R00848, EC 1.1.5.3). Catalysed by glycerol-3-phosphate dehydrogenase: DK55_213.
sn-Glycerol 3-phosphate <=> 1-Acyl-sn-glycerol 3-phosphate. Acyl phosphate + sn-Glycerol 3-phosphate <=> 1-Acyl-sn-glycerol 3-phosphate + Orthophosphate (R12241, EC 2.3.1.275). Catalysed by acyl phosphate:glycerol-3-phosphate acyltransferase: plsY (DK55_2607).
D-Ribulose 5-phosphate <=> D-Xylulose 5-phosphate (R01529, EC 5.1.3.1). Catalysed by ribulose-phosphate 3-epimerase: rpe (DK55_862).
2-Polyprenyl-6-methoxyphenol <=> 2-Polyprenyl-6-methoxy-1,4-benzoquinone. 2-Polyprenyl-6-methoxyphenol + Oxygen <=> 2-Polyprenyl-6-methoxy-1,4-benzoquinone + H2O (R08773, EC 1.14.13.-). Catalysed by 2-octaprenyl-6-methoxyphenol hydroxylase: DK55_1842, DK55_2635.
2-Polyprenyl-6-methoxy-1,4-benzoquinone <=> 2-Polyprenyl-3-methyl-6-methoxy-1,4-benzoquinone. 2-Polyprenyl-6-methoxy-1,4-benzoquinone + S-Adenosyl-L-methionine <=> 2-Polyprenyl-3-methyl-6-methoxy-1,4-benzoquinone + S-Adenosyl-L-homocysteine (R08774). Catalysed by demethylmenaquinone methyltransferase / 2-methoxy-6-polyprenyl-1,4-benzoquinol methylase: DK55_2967.
D-Fructose 1,6-bisphosphate <=> Glycerone phosphate + D-Glyceraldehyde 3-phosphate (R01068, EC 4.1.2.13). Catalysed by fructose-bisphosphate aldolase, class II: fba (DK55_2355).
D-Glyceraldehyde 3-phosphate <=> Glycerone phosphate (R01015, EC 5.3.1.1). Catalysed by triosephosphate isomerase (TIM): tpiA (DK55_1144).
D-Glyceraldehyde 3-phosphate <=> 3-Phospho-D-glyceroyl phosphate. D-Glyceraldehyde 3-phosphate + Orthophosphate + NAD+ <=> 3-Phospho-D-glyceroyl phosphate + NADH + H+ (R01061, EC 1.2.1.12). Catalysed by glyceraldehyde 3-phosphate dehydrogenase (phosphorylating): gap (DK55_1690).
D-Glyceraldehyde 3-phosphate + D-Fructose 6-phosphate <=> D-Erythrose 4-phosphate + D-Xylulose 5-phosphate. D-Fructose 6-phosphate + D-Glyceraldehyde 3-phosphate <=> D-Erythrose 4-phosphate + D-Xylulose 5-phosphate (R01067, EC 2.2.1.1). Catalysed by transketolase: tkt (DK55_1689).
D-Glyceraldehyde 3-phosphate + Sedoheptulose 7-phosphate <=> D-Xylulose 5-phosphate + D-Ribose 5-phosphate. Sedoheptulose 7-phosphate + D-Glyceraldehyde 3-phosphate <=> D-Ribose 5-phosphate + D-Xylulose 5-phosphate (R01641, EC 2.2.1.1). Catalysed by transketolase: tkt.
D-Ribose 5-phosphate <=> 5-Phospho-alpha-D-ribose 1-diphosphate. ATP + D-Ribose 5-phosphate <=> AMP + 5-Phospho-alpha-D-ribose 1-diphosphate (R01049, EC 2.7.6.1). Catalysed by ribose-phosphate pyrophosphokinase: prs (DK55_1506).
D-Ribose 5-phosphate <=> D-Ribulose 5-phosphate (R01056, EC 5.3.1.6). Catalysed by ribose 5-phosphate isomerase A: rpiA (DK55_1015).
D-Glyceraldehyde 3-phosphate + Sedoheptulose 7-phosphate <=> D-Erythrose 4-phosphate + D-Fructose 6-phosphate. Sedoheptulose 7-phosphate + D-Glyceraldehyde 3-phosphate <=> D-Erythrose 4-phosphate + D-Fructose 6-phosphate (R08575, EC 2.2.1.2). Catalysed by transaldolase: fsa (DK55_1754).
D-Fructose 6-phosphate <=> D-Fructose 1,6-bisphosphate. D-Fructose 1,6-bisphosphate + H2O <=> D-Fructose 6-phosphate + Orthophosphate (R00762, EC 3.1.3.11). Catalysed by fructose-1,6-bisphosphatase I: DK55_2354; fructose-1,6-bisphosphatase II / sedoheptulose-1,7-bisphosphatase: glpX (DK55_1268).
2-Oxoadipate <=> Glutaryl-CoA. 2-Oxoadipate + CoA + NAD+ <=> Glutaryl-CoA + CO2 + NADH + H+ (R01933, EC 1.2.1.-). Catalysed by dihydrolipoyl dehydrogenase: lpdA; 2-oxoglutarate dehydrogenase E2 component (dihydrolipoamide succinyltransferase): sucB.
Glutaryl-CoA <=> Crotonoyl-CoA. Glutaryl-CoA + Electron-transferring flavoprotein <=> Crotonoyl-CoA + Reduced electron-transferring flavoprotein + CO2 (R02488, EC 1.3.8.6). Catalysed by glutaryl-CoA dehydrogenase: DK55_1093.
Indole <=> L-Tryptophan. L-Serine + Indole <=> L-Tryptophan + H2O (R00674, EC 4.2.1.20). Catalysed by tryptophan synthase alpha chain: trpA; tryptophan synthase beta chain: trpB.
L-Arginine <=> Urea + L-Ornithine. L-Arginine + H2O <=> L-Ornithine + Urea (R00551, EC 3.5.3.1). Catalysed by arginase: rocF (DK55_2328).
Agmatine <=> Putrescine. Agmatine + H2O <=> Putrescine + Urea (R01157, EC 3.5.3.11). Catalysed by agmatinase: DK55_1894, speB (DK55_805).
Propanoyl-CoA <=> (S)-Methylmalonyl-CoA. ATP + Propanoyl-CoA + HCO3- <=> ADP + Orthophosphate + (S)-Methylmalonyl-CoA (R01859, EC 6.4.1.3). Catalysed by propionyl-CoA carboxylase alpha subunit: pccA (DK55_1190); propionyl-CoA carboxylase beta subunit: pccB (DK55_1189).
Prephenate <=> 3-(4-Hydroxyphenyl)pyruvate. Prephenate + NAD+ <=> 3-(4-Hydroxyphenyl)pyruvate + CO2 + NADH + H+ (R01728, EC 1.3.1.12). Catalysed by cyclohexadieny/prephenate dehydrogenase: DK55_1925.
Isocitrate <=> Oxalosuccinate. Isocitrate + NADP+ <=> Oxalosuccinate + NADPH + H+ (R01899, EC 1.1.1.42). Catalysed by isocitrate dehydrogenase: DK55_1199.
Oxalosuccinate <=> 2-Oxoglutarate. Oxalosuccinate <=> 2-Oxoglutarate + CO2 (R00268, EC 1.1.1.42). Catalysed by isocitrate dehydrogenase: DK55_1199.
(S)-Malate <=> Fumarate. (S)-Malate <=> Fumarate + H2O (R01082, EC 4.2.1.2). Catalysed by fumarate hydratase, class I: DK55_964; fumarate hydratase, class II: fumC (DK55_2183).
D-Glucose 1-phosphate <=> alpha-D-Glucose 6-phosphate (R00959, EC 5.4.2.2). Catalysed by phosphoglucomutase: pgm (DK55_77).
alpha-D-Glucose 6-phosphate <=> beta-D-Glucose 6-phosphate (R02739, EC 5.3.1.9). Catalysed by glucose-6-phosphate isomerase: DK55_336.
beta-D-Glucose 6-phosphate <=> D-Glucono-1,5-lactone 6-phosphate. beta-D-Glucose 6-phosphate + NADP+ <=> D-Glucono-1,5-lactone 6-phosphate + NADPH + H+ (R02736, EC 1.1.1.363, 1.1.1.49). Catalysed by glucose-6-phosphate 1-dehydrogenase: zwf (DK55_2447).
D-Glucono-1,5-lactone 6-phosphate <=> 6-Phospho-D-gluconate. D-Glucono-1,5-lactone 6-phosphate + H2O <=> 6-Phospho-D-gluconate (R02035, EC 3.1.1.31). Catalysed by 6-phosphogluconolactonase: pgl (DK55_2446).
6-Phospho-D-gluconate <=> D-Ribulose 5-phosphate. 6-Phospho-D-gluconate + NADP+ <=> D-Ribulose 5-phosphate + CO2 + NADPH + H+ (R01528, EC 1.1.1.44). Catalysed by 6-phosphogluconate dehydrogenase: gnd (DK55_2106).
6-Phospho-D-gluconate <=> D-Ribulose 5-phosphate. 6-Phospho-D-gluconate + NAD+ <=> D-Ribulose 5-phosphate + CO2 + NADH + H+ (R10221, EC 1.1.1.343). Catalysed by 6-phosphogluconate dehydrogenase: gnd.
beta-D-Glucose 6-phosphate <=> D-Glucono-1,5-lactone 6-phosphate. beta-D-Glucose 6-phosphate + NAD+ <=> D-Glucono-1,5-lactone 6-phosphate + NADH + H+ (R10907, EC 1.1.1.363). Catalysed by glucose-6-phosphate 1-dehydrogenase: zwf.
alpha-D-Glucose 6-phosphate <=> beta-D-Fructose 6-phosphate (R02740, EC 5.3.1.9). Catalysed by glucose-6-phosphate isomerase: DK55_336.
alpha-D-Glucose 6-phosphate <=> D-Fructose 6-phosphate (R13199, EC 5.3.1.9). Catalysed by glucose-6-phosphate isomerase: DK55_336.
D-Glucose 1-phosphate <=> D-Glucose 6-phosphate (R08639, EC 5.4.2.2). Catalysed by phosphoglucomutase: pgm.
D-Glucose 6-phosphate <=> D-Glucose. ATP + D-Glucose <=> ADP + D-Glucose 6-phosphate (R00299, EC 2.7.1.2). Catalysed by glucokinase: glk (DK55_2951).
D-Glucose 6-phosphate <=> D-Fructose 6-phosphate (R00771, EC 5.3.1.9). Catalysed by glucose-6-phosphate isomerase: DK55_336.
1D-myo-Inositol 3-phosphate <=> myo-Inositol. 1D-myo-Inositol 3-phosphate + H2O <=> myo-Inositol + Orthophosphate (R01187, EC 3.1.3.25). Catalysed by myo-inositol-1(or 4)-monophosphatase: suhB (DK55_1675), DK55_2202, DK55_2501.
myo-Inositol <=> 2,4,6/3,5-Pentahydroxycyclohexanone. myo-Inositol + NAD+ <=> 2,4,6/3,5-Pentahydroxycyclohexanone + NADH + H+ (R01183, EC 1.1.1.18). Catalysed by myo-inositol 2-dehydrogenase / D-chiro-inositol 1-dehydrogenase: idhA (DK55_2507).
L-Homoserine <=> O-Succinyl-L-homoserine. Succinyl-CoA + L-Homoserine <=> CoA + O-Succinyl-L-homoserine (R01777, EC 2.3.1.46). Catalysed by homoserine O-succinyltransferase/O-acetyltransferase: metA (DK55_2713).
Succinate <=> Succinyl-CoA. ATP + Succinate + CoA <=> ADP + Orthophosphate + Succinyl-CoA (R00405, EC 6.2.1.5). Catalysed by succinyl-CoA synthetase alpha subunit: sucD (DK55_1867); succinyl-CoA synthetase beta subunit: sucC (DK55_1868).
Succinate <=> Fumarate. Quinone + Succinate <=> Hydroquinone + Fumarate (R02164, EC 1.3.5.1). Catalysed by succinate dehydrogenase flavoprotein subunit: sdhA (DK55_1845); succinate dehydrogenase iron-sulfur subunit: DK55_1844; succinate dehydrogenase cytochrome b subunit: sdhC (DK55_1847); succinate dehydrogenase membrane anchor subunit: sdhD (DK55_1846).
Succinate <=> Succinyl-CoA. Succinyl-CoA + Acetate <=> Acetyl-CoA + Succinate (R10343, EC 2.8.3.18). Catalysed by succinyl-CoA:acetate CoA-transferase: DK55_1061.
L-Threonine <=> Glycine. L-Threonine <=> Glycine + Acetaldehyde (R00751, EC 4.1.2.48). Catalysed by threonine aldolase: psald (DK55_3157).
L-Threonine <=> 2-Oxobutanoate. L-Threonine <=> 2-Oxobutanoate + Ammonia (R00996, EC 4.3.1.19). Catalysed by threonine dehydratase: ilvA.
Penicillin <=> 6-Aminopenicillanate. Penicillin + H2O <=> Carboxylate + 6-Aminopenicillanate (R02170, EC 3.5.1.11). Catalysed by penicillin G amidase: acyII (DK55_2990).
Fe-coproporphyrin III <=> Coproporphyrin III. Fe-coproporphyrin III + 2 H+ <=> Coproporphyrin III + Fe2+ (R11329, EC 4.99.1.9). Catalysed by protoporphyrin/coproporphyrin ferrochelatase: hemH.
Aminofructose 6-phosphate <=> Iminoerythrose 4-phosphate. Aminofructose 6-phosphate + D-Ribose 5-phosphate <=> Iminoerythrose 4-phosphate + Sedoheptulose 7-phosphate (R06590, EC 2.2.1.1). Catalysed by transketolase: tkt.
AMP <=> ADP. ATP + AMP <=> 2 ADP (R00127, EC 2.7.4.3). Catalysed by adenylate kinase: DK55_1211, DK55_743.
IMP <=> 1-(5'-Phosphoribosyl)-5-formamido-4-imidazolecarboxamide. IMP + H2O <=> 1-(5'-Phosphoribosyl)-5-formamido-4-imidazolecarboxamide (R01127, EC 3.5.4.10). Catalysed by phosphoribosylaminoimidazolecarboxamide formyltransferase / IMP cyclohydrolase: purH (DK55_1765).
IMP <=> Xanthosine 5'-phosphate. IMP + NAD+ + H2O <=> Xanthosine 5'-phosphate + NADH + H+ (R01130, EC 1.1.1.205). Catalysed by IMP dehydrogenase: guaB (DK55_2807).
Xanthosine 5'-phosphate <=> Xanthine. Xanthosine 5'-phosphate + Diphosphate <=> Xanthine + 5-Phospho-alpha-D-ribose 1-diphosphate (R02142, EC 2.4.2.22, 2.4.2.8). Catalysed by hypoxanthine phosphoribosyltransferase: hpt (DK55_1921); xanthine phosphoribosyltransferase: DK55_1050.
Xanthosine 5'-phosphate <=> Xanthosine. Xanthosine 5'-phosphate + H2O <=> Xanthosine + Orthophosphate (R02719, EC 3.1.3.5). Catalysed by 5'/3'-nucleotidase: surE (DK55_896).
L-Asparagine <=> L-Aspartate. L-Asparagine + H2O <=> L-Aspartate + Ammonia (R00485, EC 3.5.1.1). Catalysed by L-asparaginase: DK55_1897, DK55_1899.
Sulfate <=> Adenylyl sulfate. ATP + Sulfate <=> Diphosphate + Adenylyl sulfate (R00529, EC 2.7.7.4). Catalysed by bifunctional enzyme CysN/CysC: cysC (DK55_207); sulfate adenylyltransferase subunit 2: cysD (DK55_206).
Ethanol <=> Acetaldehyde. Ethanol + NAD+ <=> Acetaldehyde + NADH + H+ (R00754, EC 1.1.1.1). Catalysed by alcohol dehydrogenase: DK55_2487, DK55_864; S-(hydroxymethyl)glutathione dehydrogenase / alcohol dehydrogenase: DK55_147; alcohol dehydrogenase, propanol-preferring: DK55_1068, DK55_217.
5-Phosphoribosylamine <=> 5-Phospho-alpha-D-ribose 1-diphosphate. 5-Phosphoribosylamine + Diphosphate + L-Glutamate <=> L-Glutamine + 5-Phospho-alpha-D-ribose 1-diphosphate + H2O (R01072, EC 2.4.2.14). Catalysed by amidophosphoribosyltransferase: purF (DK55_481).
L-Leucine <=> 4-Methyl-2-oxopentanoate. L-Leucine + 2-Oxoglutarate <=> 4-Methyl-2-oxopentanoate + L-Glutamate (R01090, EC 2.6.1.42). Catalysed by branched-chain amino acid aminotransferase: DK55_2547.
Butanoyl-CoA <=> Crotonoyl-CoA. Butanoyl-CoA + FAD <=> FADH2 + Crotonoyl-CoA (R01175, EC 1.3.8.1, 1.3.8.7). Catalysed by butyryl-CoA dehydrogenase: DK55_2750; acyl-CoA dehydrogenase: DK55_2427.
alpha-D-Glucose <=> beta-D-Glucose (R01602, EC 5.1.3.3). Catalysed by aldose 1-epimerase: galm (DK55_870).
beta-D-Glucose <=> beta-D-Glucose 6-phosphate. ATP + beta-D-Glucose <=> ADP + beta-D-Glucose 6-phosphate (R01600, EC 2.7.1.2). Catalysed by glucokinase: glk.
Apo-[acyl-carrier protein] <=> Acyl-carrier protein. CoA + Apo-[acyl-carrier protein] <=> Adenosine 3',5'-bisphosphate + Acyl-carrier protein (R01625, EC 2.7.8.7). Catalysed by holo-[acyl-carrier protein] synthase: acpS (DK55_680); enterobactin synthetase component D / holo-[acyl-carrier protein] synthase: DK55_3120.
alpha-D-Glucose <=> alpha-D-Glucose 6-phosphate. ATP + alpha-D-Glucose <=> ADP + alpha-D-Glucose 6-phosphate (R01786, EC 2.7.1.2). Catalysed by glucokinase: glk.
(S)-3-Hydroxybutanoyl-CoA <=> Acetoacetyl-CoA. (S)-3-Hydroxybutanoyl-CoA + NAD+ <=> Acetoacetyl-CoA + NADH + H+ (R01975, EC 1.1.1.35). Catalysed by 3-hydroxyacyl-CoA dehydrogenase / enoyl-CoA hydratase / 3-hydroxybutyryl-CoA epimerase: DK55_2431.
N-Acetylornithine <=> N-Acetyl-L-glutamate 5-semialdehyde. N-Acetylornithine + 2-Oxoglutarate <=> N-Acetyl-L-glutamate 5-semialdehyde + L-Glutamate (R02283, EC 2.6.1.11). Catalysed by acetylornithine/N-succinyldiaminopimelate aminotransferase: argD (DK55_350).
(S)-3-Hydroxybutanoyl-CoA <=> Crotonoyl-CoA. (S)-3-Hydroxybutanoyl-CoA <=> Crotonoyl-CoA + H2O (R03026, EC 4.2.1.150, 4.2.1.17). Catalysed by enoyl-CoA hydratase: DK55_22, DK55_2988; short-chain-enoyl-CoA hydratase: DK55_1979; 3-hydroxyacyl-CoA dehydrogenase / enoyl-CoA hydratase / 3-hydroxybutyryl-CoA epimerase: DK55_2431.
(S)-2-Methylbutanoyl-CoA <=> 2-Methylbut-2-enoyl-CoA. (S)-2-Methylbutanoyl-CoA + Acceptor <=> 2-Methylbut-2-enoyl-CoA + Reduced acceptor (R03172, EC 1.3.8.1, 1.3.8.7). Catalysed by butyryl-CoA dehydrogenase: DK55_2750; acyl-CoA dehydrogenase: DK55_2427.
Links (S)-2-Methylbutanoyl-CoA and CoA. (S)-2-Methylbutanoyl-CoA + Enzyme N6-(dihydrolipoyl)lysine <=> CoA + [Dihydrolipoyllysine-residue (2-methylpropanoyl)transferase] S-(2-methylbutanoyl)dihydrolipoyllysine (R03174, EC 2.3.1.168). Catalysed by 2-oxoisovalerate dehydrogenase E2 component (dihydrolipoyl transacylase): bkdB (DK55_2680).
5-Phosphoribosylamine <=> 5'-Phosphoribosylglycinamide. ATP + 5-Phosphoribosylamine + Glycine <=> ADP + Orthophosphate + 5'-Phosphoribosylglycinamide (R04144, EC 6.3.4.13). Catalysed by phosphoribosylamine---glycine ligase: purD (DK55_451).
5'-Phosphoribosylglycinamide <=> 5'-Phosphoribosyl-N-formylglycinamide. 10-Formyltetrahydrofolate + 5'-Phosphoribosylglycinamide <=> Tetrahydrofolate + 5'-Phosphoribosyl-N-formylglycinamide (R04325, EC 2.1.2.2). Catalysed by phosphoribosylglycinamide formyltransferase 1: purN (DK55_729).
5'-Phosphoribosyl-N-formylglycinamide <=> 2-(Formamido)-N1-(5'-phosphoribosyl)acetamidine. ATP + 5'-Phosphoribosyl-N-formylglycinamide + L-Glutamine + H2O <=> ADP + Orthophosphate + 2-(Formamido)-N1-(5'-phosphoribosyl)acetamidine + L-Glutamate (R04463, EC 6.3.5.3). Catalysed by phosphoribosylformylglycinamidine synthase subunit PurS: purS (DK55_855); phosphoribosylformylglycinamidine synthase subunit PurQ / glutaminase: purQ; phosphoribosylformylglycinamidine synthase subunit PurL: purL (DK55_851).
2-(Formamido)-N1-(5'-phosphoribosyl)acetamidine <=> Aminoimidazole ribotide. ATP + 2-(Formamido)-N1-(5'-phosphoribosyl)acetamidine <=> ADP + Orthophosphate + Aminoimidazole ribotide (R04208, EC 6.3.3.1). Catalysed by phosphoribosylformylglycinamidine cyclo-ligase: purM (DK55_730).
Aminoimidazole ribotide <=> 5-Carboxyamino-1-(5-phospho-D-ribosyl)imidazole. ATP + Aminoimidazole ribotide + HCO3- <=> ADP + Orthophosphate + 5-Carboxyamino-1-(5-phospho-D-ribosyl)imidazole (R07404, EC 6.3.4.18). Catalysed by 5-(carboxyamino)imidazole ribonucleotide synthase: purK (DK55_1706).
5-Carboxyamino-1-(5-phospho-D-ribosyl)imidazole <=> 1-(5-Phospho-D-ribosyl)-5-amino-4-imidazolecarboxylate (R07405, EC 5.4.99.18). Catalysed by 5-(carboxyamino)imidazole ribonucleotide mutase: purE (DK55_1705).
1-(5-Phospho-D-ribosyl)-5-amino-4-imidazolecarboxylate <=> 1-(5'-Phosphoribosyl)-5-amino-4-(N-succinocarboxamide)-imidazole. ATP + 1-(5-Phospho-D-ribosyl)-5-amino-4-imidazolecarboxylate + L-Aspartate <=> ADP + Orthophosphate + 1-(5'-Phosphoribosyl)-5-amino-4-(N-succinocarboxamide)-imidazole (R04591, EC 6.3.2.6). Catalysed by phosphoribosylaminoimidazole-succinocarboxamide synthase: purC (DK55_856).
1-(5'-Phosphoribosyl)-5-amino-4-(N-succinocarboxamide)-imidazole <=> 1-(5'-Phosphoribosyl)-5-amino-4-imidazolecarboxamide. 1-(5'-Phosphoribosyl)-5-amino-4-(N-succinocarboxamide)-imidazole <=> Fumarate + 1-(5'-Phosphoribosyl)-5-amino-4-imidazolecarboxamide (R04559, EC 4.3.2.2). Catalysed by adenylosuccinate lyase: purB (DK55_861).
1-(5'-Phosphoribosyl)-5-amino-4-imidazolecarboxamide <=> 1-(5'-Phosphoribosyl)-5-formamido-4-imidazolecarboxamide. 10-Formyltetrahydrofolate + 1-(5'-Phosphoribosyl)-5-amino-4-imidazolecarboxamide <=> Tetrahydrofolate + 1-(5'-Phosphoribosyl)-5-formamido-4-imidazolecarboxamide (R04560, EC 2.1.2.3). Catalysed by phosphoribosylaminoimidazolecarboxamide formyltransferase / IMP cyclohydrolase: purH.
(2S,3S)-3-Hydroxy-2-methylbutanoyl-CoA <=> 2-Methylacetoacetyl-CoA. (2S,3S)-3-Hydroxy-2-methylbutanoyl-CoA + NAD+ <=> 2-Methylacetoacetyl-CoA + NADH + H+ (R04203, EC 1.1.1.35). Catalysed by 3-hydroxyacyl-CoA dehydrogenase / enoyl-CoA hydratase / 3-hydroxybutyryl-CoA epimerase: DK55_2431.
(2S,3S)-3-Hydroxy-2-methylbutanoyl-CoA <=> 2-Methylbut-2-enoyl-CoA. (2S,3S)-3-Hydroxy-2-methylbutanoyl-CoA <=> 2-Methylbut-2-enoyl-CoA + H2O (R04204, EC 4.2.1.17). Catalysed by enoyl-CoA hydratase: DK55_22, DK55_2988; 3-hydroxyacyl-CoA dehydrogenase / enoyl-CoA hydratase / 3-hydroxybutyryl-CoA epimerase: DK55_2431.
2-Octaprenyl-6-methoxy-1,4-benzoquinone <=> 2-Octaprenyl-3-methyl-6-methoxy-1,4-benzoquinone. 2-Octaprenyl-6-methoxy-1,4-benzoquinone + S-Adenosyl-L-methionine <=> 2-Octaprenyl-3-methyl-6-methoxy-1,4-benzoquinone + S-Adenosyl-L-homocysteine (R04990). Catalysed by demethylmenaquinone methyltransferase / 2-methoxy-6-polyprenyl-1,4-benzoquinol methylase: DK55_2967.
2-Octaprenyl-3-methyl-5-hydroxy-6-methoxy-1,4-benzoquinone <=> Ubiquinone-8. 2-Octaprenyl-3-methyl-5-hydroxy-6-methoxy-1,4-benzoquinone + S-Adenosyl-L-methionine <=> Ubiquinone-8 + S-Adenosyl-L-homocysteine (R05614, EC 2.1.1.64). Catalysed by 2-polyprenyl-6-hydroxyphenyl methylase / 3-demethylubiquinone-9 3-methyltransferase: ubiG.
UDP-glucose <=> D-Glucose 1-phosphate. UTP + D-Glucose 1-phosphate <=> Diphosphate + UDP-glucose (R00289, EC 2.7.7.9). Catalysed by UTP--glucose-1-phosphate uridylyltransferase: galU (DK55_3175).
D-Fructose <=> D-Fructose 6-phosphate. ATP + D-Fructose <=> ADP + D-Fructose 6-phosphate (R00760, EC 2.7.1.4). Catalysed by fructokinase: DK55_133.
(S)-3-Methyl-2-oxopentanoic acid + Enzyme N6-(lipoyl)lysine <=> [Dihydrolipoyllysine-residue (2-methylpropanoyl)transferase] S-(2-methylbutanoyl)dihydrolipoyllysine + CO2 (R04225, EC 1.2.4.4). Catalysed by 2-oxoisovalerate dehydrogenase E1 component subunit alpha: bkdA1 (DK55_2682); 2-oxoisovalerate dehydrogenase E1 component subunit beta: bkdA2 (DK55_2681); 2-oxoisovalerate dehydrogenase E1 component: DK55_2985, DK55_3141.
Prephytoene diphosphate <=> all-trans-Phytoene + Diphosphate (R07270, EC 2.5.1.32). Catalysed by 15-cis-phytoene synthase: DK55_903.
Enzyme N6-(dihydrolipoyl)lysine + NAD+ <=> Enzyme N6-(lipoyl)lysine + NADH + H+ (R07618, EC 1.8.1.4). Catalysed by dihydrolipoyl dehydrogenase: lpdA.

[Other genes on the map]
hss (DK55_3182): homospermidine synthase [K00808; EC 2.5.1.44]
ppdK (DK55_531): pyruvate, phosphate dikinase [K01006; EC 2.7.9.1]
plsX (DK55_792): fatty acid/phospholipid synthesis protein PlsX [K03621; EC 2.3.1.274]
DK55_2860: SCP-2 sterol transfer family protein [K24843]

[Modules complete in this genome]
Valine/isoleucine biosynthesis, pyruvate => valine / 2-oxobutanoate => isoleucine (M00019)
Cysteine biosynthesis, serine => cysteine (M00021)
Shikimate pathway, phosphoenolpyruvate + erythrose-4P => chorismate (M00022)
Tryptophan biosynthesis, chorismate => tryptophan (M00023)
Histidine biosynthesis, PRPP => histidine (M00026)
Glyoxylate cycle (M00012)
Threonine biosynthesis, aspartate => homoserine => threonine (M00018)
Leucine biosynthesis, 2-oxoisovalerate => 2-oxoisocaproate (M00432)
